Serratia_liquefaciens_S38_bc38_testmultiplegenomes (TheMEMOLab/SalmonMicrobialGenomeAtlas_SMGA): Tyrosine metabolism
Organism: Serratia liquefaciens
9 reactions and 9 genes.
The model file names no subsystems; reactions are grouped by the subsystem or pathway that their identifiers have in BiGG, VMH, KEGG or MetaCyc, so a group may be only a fragment of its pathway.

reaction | equation | compartment | EC | gene rule | PMID
L tyrosine carboxy lyase tyramine forming | H+ + L-Tyrosine -> CO2 + Tyramine | cytosol | 4.1.1.25, 4.1.1.28 | Serratia_liquefaciens_S38_bc38__testmultiplegenomes.RAST.CDS.4926 | -
4 fumarylacetoacetate fumarylhydrolase | H+ + Fumarate + Acetoacetate <-> H2O + 4 Fumarylacetoacetate | cytosol | 3.7.1.2 | Serratia_liquefaciens_S38_bc38__testmultiplegenomes.RAST.CDS.459 | -
R01647 | 2,4-Dihydroxyhept-2-enedioate -> Pyruvate + Succinic semialdehyde | cytosol | 4.1.2.- | Serratia_liquefaciens_S38_bc38__testmultiplegenomes.RAST.CDS.383 or Serratia_liquefaciens_S38_bc38__testmultiplegenomes.RAST.CDS.2439 | -
3 4 Dihydroxy L phenylalanine carboxy lyase | H+ + 3,4-Dihydroxy-L-phenylalanine -> CO2 + Dopamine | cytosol | 4.1.1.25, 4.1.1.28 | Serratia_liquefaciens_S38_bc38__testmultiplegenomes.RAST.CDS.4926 | -
R04132 | 2,4-Dihydroxyhept-2-enedioate -> H2O + 2-Oxohept-3-ene-1,7-dioate | cytosol | 4.2.1.- | Serratia_liquefaciens_S38_bc38__testmultiplegenomes.RAST.CDS.2440 | -
5 carboxymethyl 2 hydroxymuconic semialdehyde NAD plus oxidoreductase | H2O + Nicotinamide adenine dinucleotide + 2-Hydroxy-5-carboxymethylmuconate-Semialdehyde -> 2 H+ + Nicotinamide adenine dinucleotide - reduced + 5cm2hmu | cytosol | 1.1.1.312, 1.2.1.45, 1.2.1.60 | Serratia_liquefaciens_S38_bc38__testmultiplegenomes.RAST.CDS.2443 | -
5 Carboxymethyl 2 hydroxymuconate delta2 delta4 2 oxo delta3 isomerase | 5cm2hmu <-> 5c2o3ed | cytosol | 5.3.3.10 | Serratia_liquefaciens_S38_bc38__testmultiplegenomes.RAST.CDS.2441 | -
5 oxopent 3 ene 1 2 5 tricarboxylate carboxy lyase | H+ + 5c2o3ed -> CO2 + 2-Hydroxyhepta-2-4-dienedioate | cytosol | 4.1.1.68 | Serratia_liquefaciens_S38_bc38__testmultiplegenomes.RAST.CDS.2444 or Serratia_liquefaciens_S38_bc38__testmultiplegenomes.RAST.CDS.2445 | -
R04134 | 2-Hydroxyhepta-2-4-dienedioate -> 2-Oxohept-3-ene-1,7-dioate | cytosol | 5.3.2.M1, 5.3.3.- | Serratia_liquefaciens_S38_bc38__testmultiplegenomes.RAST.CDS.2444 | -

Genes: Serratia_liquefaciens_S38_bc38__testmultiplegenomes.RAST.CDS.4926, Serratia_liquefaciens_S38_bc38__testmultiplegenomes.RAST.CDS.459, Serratia_liquefaciens_S38_bc38__testmultiplegenomes.RAST.CDS.383, Serratia_liquefaciens_S38_bc38__testmultiplegenomes.RAST.CDS.2439, Serratia_liquefaciens_S38_bc38__testmultiplegenomes.RAST.CDS.2440, Serratia_liquefaciens_S38_bc38__testmultiplegenomes.RAST.CDS.2444, Serratia_liquefaciens_S38_bc38__testmultiplegenomes.RAST.CDS.2441, Serratia_liquefaciens_S38_bc38__testmultiplegenomes.RAST.CDS.2445, Serratia_liquefaciens_S38_bc38__testmultiplegenomes.RAST.CDS.2443